470565.129 (emmamglass/ProbioticsAndWomensHealth): Histidine metabolism
Organism: Prevotella histicola
7 reactions and 6 genes.
The model file names no subsystems; reactions are grouped by the subsystem or pathway that their identifiers have in BiGG, VMH, KEGG or MetaCyc, so a group may be only a fragment of its pathway.
The model names genes by KEGG entries, such as tpi:TREPR_3204. These are probably homologs, not this organism's own genes.

- L-Histidinol + NAD ⇌ NADH + H+ + L-Histidinal in the cytosol. Histidinol dehydrogenase (EC 1.1.1.23), encoded by tpi:TREPR_3204.
- L-Histidinal + H2O + NAD ⇌ L-Histidine + NADH + 2 H+ in the cytosol. Histidinal dehydrogenase (EC 1.1.1.23), encoded by tpi:TREPR_3204.
- L-Histidine → Urocanate + NH3 in the cytosol. L-Histidine Ammonia-Lyase (Urocanate-Forming) (EC 4.3.1.3), encoded by pje:CRM71_10925.
- 4-Imidazolone-5-propanoate ⇌ H2O + Urocanate in the cytosol. 4,5-Dihydro-4-oxo-5-imidazolepropanoate hydro-lyase (EC 4.2.1.49), encoded by pmz:HMPREF0659_A6722.
- 4-Imidazolone-5-propanoate + H2O → N-Formimino-L-glutamate in the cytosol. 4-imidazolone-5-propanoate amidohydrolase (EC 3.5.2.7), encoded by pje:CRM71_10920.
- 5-Formiminotetrahydrofolate + L-Glutamate ⇌ Tetrahydrofolate + N-Formimino-L-glutamate in the cytosol. 5-Formiminotetrahydrofolate:L-glutamate N-formiminotransferase (EC 2.1.2.5), encoded by pmz:HMPREF0659_A6723.
- imidazole acetol-phosphate + L-Glutamate ⇌ L-histidinol-phosphate + 2-Oxoglutarate in the cytosol. 5-Amino-2-oxopentanoate:2-oxoglutarate aminotransferase (EC 2.6.1.9), encoded by pdt:Prede_0674.